One subsystem of Model Exported from COBRA Toolbox (emilpaulitz/PCM), a genome-scale metabolic model of an organism or community that the file does not name: 3 reactions and 7 genes.

1. IMP_L-Aspartate ligase, EC 6.3.4.4
   Guanosine triphosphate + Aspartate + Inosine 5-Monophosphate -> Orthophosphate + Guanosine diphosphate + 2 H+, proton + adenylo-succinate  (chloroplast)
   Genes: LOC101253148 or lcl_NC_015439.3_prot_XP_004232388.1_2779 or lcl_NC_015447.3_prot_XP_004249273.1_1837 or lcl_NC_015447.3_prot_XP_010312134.1_1838 or lcl_NC_015447.3_prot_XP_010312135.1_1839

2. N6-(1,2-dicarboxyethyl)AMP AMP-lyase (fumarate-forming), EC 4.3.2.2
   adenylo-succinate -> Adenosine 5-monophosphate + Fumarate  (chloroplast)

3. ATP:AMP phosphotransferase, EC 2.7.4.3
   Adenosine 5-triphosphate + Adenosine 5-monophosphate <-> 2 Adenosine 5-diphosphate  (chloroplast)
   Genes: LOC101248270 or LOC101261649

Subsystem: MetaCyc:adenosine ribonucleotides de novo biosynthesis